A KEGG organism pathway
Organism: Streptococcus equi subsp. zooepidemicus ATCC 35246 (Prokaryotes > Bacteria > Bacilli > Streptococcus)
Projected from a reference pathway through KEGG orthologs, so not all of it need apply to this organism.

Reactions
* L-Alanine <=> D-Alanine (R00401, EC 5.1.1.1). Catalysed by alanine racemase: alr (SeseC_00434).
* D-Alanine => D-Alanyl-D-alanine. ATP + 2 D-Alanine <=> ADP + Orthophosphate + D-Alanyl-D-alanine (R01150, EC 6.3.2.4). Catalysed by D-alanine-D-alanine ligase: ddl (SeseC_00775).
* D-Alanine => O-D-Alanyl-poly(ribitol phosphate). ATP + D-Alanine + Poly(ribitol phosphate) <=> AMP + Diphosphate + O-D-Alanyl-poly(ribitol phosphate) (R02718, EC 6.1.1.13). Catalysed by D-alanine--poly(phosphoribitol) ligase subunit 1: dltA (SeseC_01640); D-alanine--poly(phosphoribitol) ligase subunit 2: dltC (SeseC_01638).
* D-Glutamate => UDP-N-acetylmuramoyl-L-alanyl-D-glutamate. ATP + UDP-N-acetylmuramoyl-L-alanine + D-Glutamate <=> ADP + Orthophosphate + UDP-N-acetylmuramoyl-L-alanyl-D-glutamate (R02783, EC 6.3.2.9). Catalysed by UDP-N-acetylmuramoylalanine--D-glutamate ligase: murD (SeseC_00714).
* L-Glutamate <=> D-Glutamate (R00260, EC 5.1.1.3). Catalysed by glutamate racemase: murI (SeseC_02200).

This pathway is D-Amino acid metabolism - Streptococcus equi subsp. zooepidemicus ATCC 35246.
KEGG pathway sezo00470
Class: Metabolism > Metabolism of other amino acids
